Vitamin B6 metabolism in Escherichia coli KTE190
Subsystem of AGORA2 Escherichia coli KTE190, a genome-scale metabolic model of Escherichia coli KTE190, version 2.01. It holds 15 reactions and 19 genes.

reaction | equation | compartment | EC | gene rule | PMID
E4PD: Erythrose 4-phosphate dehydrogenase | D-Erythrose 4-phosphate + H2O + NAD+ ⇌ 4-Phospho-D-erythronate + 2 H+ + NADH | cytosol | 1.2.1.72 | 1181736.3.1893.peg | -
PERD: Erythronate 4-phosphate (4per) dehydrogenase | 4-Phospho-D-erythronate + NAD+ ⇌ H+ + NADH + 2-Oxo-3-hydroxy-4-phosphobutanoate | cytosol | 1.1.1.290 | 1181736.3.2886_3.peg | -
OHPBAT: O-Phospho-4-hydroxy-L-threonine:2-oxoglutarate aminotransferase | L-glutamate + 2-Oxo-3-hydroxy-4-phosphobutanoate ⇌ 2-Oxoglutarate + O-Phospho-4-hydroxy-L-threonine | cytosol | 2.6.1.52 | 1181736.3.1398.peg | -
4HTHRS: 4-Hydroxy-L-threonine synthase | H2O + O-Phospho-4-hydroxy-L-threonine → 4-Hydroxy-L-threonine + phosphate | cytosol | 4.2.3.1 | WP_000781055.1 or A13Q_RS21225 | -
PHTHRDH: NAD-dependent threonine 4-phosphate dehydrogenase | NAD+ + O-Phospho-4-hydroxy-L-threonine ⇌ 2-Amino-3-oxo-4-phosphonooxybutyrate + H+ + NADH | cytosol | 1.1.1.262 | 1181736.3.496_6.peg | -
AMOPBHL: 4-hydroxythreonine-4-phosphate dehydrogenase | 2-Amino-3-oxo-4-phosphonooxybutyrate + H+ → 3-Amino-2-oxopropyl phosphate + CO2 | cytosol | 1.1.1.262 | WP_000241280.1 or A13Q_RS20995 | -
PDX5PSYN: pyridoxine 5-phosphate synthase | 3-Amino-2-oxopropyl phosphate + 1-deoxy-D-xylulose 5-phosphate → 2 H2O + H+ + Pyridoxine 5-phosphate + phosphate | cytosol | 2.6.99.2 | 1181736.3.3112.peg | -
PDX5PO: Pyridoxine 5-Phosphate Oxidase | O2 + Pyridoxine 5-phosphate → Hydrogen peroxide + Pyridoxal 5-phosphate | cytosol | 1.4.3.5 | 1181736.3.2151.peg | -
PYDXPP: Pyridoxal 5-Phosphate Phosphatase | H2O + Pyridoxal 5-phosphate → phosphate + Pyridoxal | cytosol | 3.1.3.74 | 1181736.3.1243_16.peg | -
PYDXK: Pyridoxal Kinase | ATP + Pyridoxal → ADP + H+ + Pyridoxal 5-phosphate | cytosol | 2.7.1.35 | 1181736.3.2149_11.peg or 1181736.3.2966_11.peg | -
PDX5PO2: pyridoxine 5-phosphate oxidase (anaerboic | NAD+ + Pyridoxine 5-phosphate → H+ + NADH + Pyridoxal 5-phosphate | cytosol | 1.4.3.5 | - | -
POTOR: 4-(phosphonooxy)threonine:NAD oxidoreductase | NAD+ + O-Phospho-4-hydroxy-L-threonine ⇌ 3-Amino-2-oxopropyl phosphate + CO2 + NADH | cytosol | - | A13Q_RS20995 or WP_000241280.1 | -
PYDAMK: Pyridoxamine Kinase | ATP + Pyridoxamine → ADP + H+ + Pyridoxamine 5-phosphate | cytosol | 2.7.1.35 | (WP_001302086.1 or A13Q_RS13065 or A13Q_RS09120) or (WP_000241652.1 or A13Q_RS21230) | -
PYAM5POr: Pyridoxamine 5-Phosphate Oxidase | H2O + O2 + Pyridoxamine 5-phosphate → Hydrogen peroxide + Ammonium + Pyridoxal 5-phosphate | cytosol | 1.4.3.5 | A13Q_RS13055 | -
PYDXNK: Pyridoxine Kinase | ATP + Pyridoxine → ADP + H+ + Pyridoxine 5-phosphate | cytosol | 2.7.1.35 | (A13Q_RS09120 or WP_001302086.1 or A13Q_RS13065) or (A13Q_RS21230 or WP_000241652.1) | -

Genes: WP_000781055.1, A13Q_RS21225, WP_000241280.1, A13Q_RS20995, 1181736.3.1893.peg, 1181736.3.1398.peg, 1181736.3.2151.peg, 1181736.3.3112.peg, 1181736.3.2886_3.peg, 1181736.3.496_6.peg, A13Q_RS13055, WP_001302086.1, A13Q_RS13065, A13Q_RS09120, WP_000241652.1, A13Q_RS21230, 1181736.3.2149_11.peg, 1181736.3.2966_11.peg, 1181736.3.1243_16.peg